Tetrahydrobiopterin metabolism in Salmonella enterica subsp enterica serovar Enteritidis str 20037
Subsystem of AGORA2 Salmonella enterica subsp enterica serovar Enteritidis str 20037, a genome-scale metabolic model of Salmonella enterica subsp enterica serovar Enteritidis str 20037, version 2.01. It holds 3 reactions and 2 genes.

reaction | equation | compartment | EC | gene rule | PMID
6, 7-Dihydropteridine Reductase | 6,7-dihydrobiopterin + H+ + NADH -> NAD+ + 5,6,7,8-tetrahydrobiopterin | cytosol | 1.5.1.34 | SE20037_RS45345 | -
GTP Cyclohydrolase I | GTP + H2O -> 7,8-dihydroneopterin 3-triphosphate(4-) + Formate + H+ | cytosol | 3.5.4.16 | 696864.3.3109_1.peg | -
NADPH:6, 7-Dihydropteridine Oxidoreductase Ec:1.5.1.34 | 6,7-dihydrobiopterin + H+ + NADPH -> NADP+ + 5,6,7,8-tetrahydrobiopterin | cytosol | - | SE20037_RS45345 | -